One subsystem of 28131.7 (emmamglass/PATHGENN), a genome-scale metabolic model of Prevotella intermedia: 3 reactions and 5 genes.
The model file names no subsystems; reactions are grouped by the subsystem or pathway that their identifiers have in BiGG, VMH, KEGG or MetaCyc, so a group may be only a fragment of its pathway.
Gene identifiers with a prefix, such as pit:PIN17_0464, appear to be sequence matches in KEGG and can belong to other species.

reaction | equation | compartment | EC | gene rule | PMID
L-threo-3-Methylaspartate carboxy-aminomethylmutase | L-threo-3-Methylaspartate <-> L-Glutamate | cytosol | 5.4.99.1 | pit:PIN17_0464 or pit:PIN17_0466 | -
Itaconate--CoA ligase (ADP-forming) | Itaconate + ATP + CoA <-> Itaconyl-CoA + ADP + Phosphate | cytosol | 6.2.1.5 | pit:PIN17_A0726 or pit:PIN17_A0725 | -
L-threo-3-Methylaspartate ammonia-lyase | L-threo-3-Methylaspartate -> Mesaconate + NH3 | cytosol | 4.3.1.2 | pit:PIN17_0467 | -

Subsystem: C5-Branched dibasic acid metabolism